Pentose phosphate pathway in Salmonella enterica enterica sv Typhimurium LT2
Subsystem of AGORA 1.03 Salmonella enterica enterica sv Typhimurium LT2, a genome-scale metabolic model of Salmonella enterica enterica sv Typhimurium LT2. It holds 30 reactions and 30 genes.

1. 5-dehydro-D-gluconate reductase (5DGLCNR), EC 1.1.1, 1.1.1.69
   5-Dehydro-D-gluconate + proton + Nicotinamide adenine dinucleotide phosphate - reduced <=> D-gluconate + Nicotinamide adenine dinucleotide phosphate  (cytosol)
   Genes: 99287.1.peg.4311

2. D-gluconate:NAPD oxidoreductase (GLCNOXy)
   D-gluconate + Nicotinamide adenine dinucleotide phosphate <=> 2-Dehydro-D-gluconate + proton + Nicotinamide adenine dinucleotide phosphate - reduced  (cytosol)
   Genes: 99287.1.peg.3523

3. gluconokinase (GNK), EC 2.7.1.12
   ATP + D-gluconate => 6-Phospho-D-gluconate + ADP + proton  (cytosol)
   Genes: 99287.1.peg.3419 or 99287.1.peg.4313

4. 6-phosphogluconate dehydratase (EDD), EC 4.2.1.12
   6-Phospho-D-gluconate => 2-Dehydro-3-deoxy-D-gluconate 6-phosphate + Water  (cytosol)
   Genes: 99287.1.peg.1825

5. 2-dehydro-3-deoxy-phosphogluconate aldolase (EDA), EC 4.1.2.14, 4.1.2.55
   2-Dehydro-3-deoxy-D-gluconate 6-phosphate => Glyceraldehyde 3-phosphate + pyruvate  (cytosol)

6. Transaldolase (TALA), EC 2.2.1.2
   Glyceraldehyde 3-phosphate + Sedoheptulose 7-phosphate <=> D-Erythrose 4-phosphate + D-Fructose 6-phosphate  (cytosol)
   Genes: 99287.1.peg.3963 or 99287.1.peg.2389 or 99287.1.peg.7

7. Sedoheptulose 1,7-bisphosphate D-glyceraldehyde-3-phosphate-lyase (FBA3), EC 4.1.2, 4.1.2.13
   Sedoheptulose 1,7-bisphosphate <=> Dihydroxyacetone phosphate + D-Erythrose 4-phosphate  (cytosol)
   Genes: 99287.1.peg.2066 or 99287.1.peg.2961

8. Transketolase (TKT2), EC 2.2.1.1
   D-Erythrose 4-phosphate + D-xylulose 5-phosphate(2-) <=> D-Fructose 6-phosphate + Glyceraldehyde 3-phosphate  (cytosol)
   Genes: 99287.1.peg.2969 or 99287.1.peg.2390 or (99287.1.peg.2264 and 99287.1.peg.2263)

9. Transketolase (TKT1), EC 2.2.1.1
   alpha-D-Ribose 5-phosphate + D-xylulose 5-phosphate(2-) <=> Glyceraldehyde 3-phosphate + Sedoheptulose 7-phosphate  (cytosol)
   Genes: 99287.1.peg.2969 or 99287.1.peg.2390 or (99287.1.peg.2264 and 99287.1.peg.2263)

10. ATPSedoheptulose 7-phosphate 1-phosphotransferase (PFK_3), EC 2.7.1, 2.7.1.11
   ATP + Sedoheptulose 7-phosphate => ADP + proton + Sedoheptulose 1,7-bisphosphate  (cytosol)
   Genes: 99287.1.peg.3916

11. Phosphogluconate Dehydrogenase (GND), EC 1.1.1.351, 1.1.1.44
   6-Phospho-D-gluconate + Nicotinamide adenine dinucleotide phosphate => carbon dioxide + Nicotinamide adenine dinucleotide phosphate - reduced + D-ribulose 5-phosphate(2-)  (cytosol)
   Genes: 946034.3.peg.3222 or 946034.3.peg.3223

12. Ribulose 5-Phosphate 3-Epimerase (RPE), EC 5.1.3.1
   D-ribulose 5-phosphate(2-) <=> D-xylulose 5-phosphate(2-)  (cytosol)
   Genes: 99287.1.peg.3363 or 99287.1.peg.3934

13. Ribose-5-Phosphate Isomerase (RPI), EC 5.3.1.6
   alpha-D-Ribose 5-phosphate <=> D-ribulose 5-phosphate(2-)  (cytosol)
   Genes: 99287.1.peg.2956

14. Deoxyribokinase (DRBK), EC 2.7.1.15
   ATP + 2-deoxy-D-ribose => 2-deoxy-D-ribose 5-phosphate(2-) + ADP + proton  (cytosol)
   Genes: 99287.1.peg.3758

15. Deoxyribose-Phosphate Aldolase (DRPA), EC 4.1.2.4
   2-deoxy-D-ribose 5-phosphate(2-) => acetaldehyde + Glyceraldehyde 3-phosphate  (cytosol)

16. 2-Deoxy-D-Ribose 1-Phosphate 1, 5-Phosphomutase Ec:5.4.2.7 (r0570)
   2-Deoxy-D-ribose 1-phosphate <=> 2-deoxy-D-ribose 5-phosphate(2-)  (cytosol)
   Genes: 99287.1.peg.4394

17. beta-D-Glucose-6-phosphateNADP+ 1-oxoreductase (G6PBDH), EC 1.1.1.363, 1.1.1.49
   beta-D-glucose 6-phosphate + Nicotinamide adenine dinucleotide phosphate <=> 6-phospho-D-glucono-1,5-lactone + proton + Nicotinamide adenine dinucleotide phosphate - reduced  (cytosol)
   Genes: 99287.1.peg.1826

18. Glucose 6-Phosphate Dehydrogenase (G6PDH2r), EC 1.1.1.363, 1.1.1.49
   D-Glucose 6-phosphate + Nicotinamide adenine dinucleotide phosphate <=> 6-phospho-D-glucono-1,5-lactone + proton + Nicotinamide adenine dinucleotide phosphate - reduced  (cytosol)
   Genes: 99287.1.peg.1826

19. 6-Phosphogluconolactonase (PGL), EC 3.1.1.31
   6-phospho-D-glucono-1,5-lactone + Water => 6-Phospho-D-gluconate + proton  (cytosol)
   Genes: 99287.1.peg.752

20. Glucose dehydrogenase (ubiquinone-8 as acceptor) (GLCDe)
   D-glucose [extracellular space] + Water [extracellular space] + Ubiquinone-8 [cytosol] => D-gluconate [extracellular space] + proton [extracellular space] + Ubiquinol-8 [cytosol]
   Genes: 99287.1.peg.167

21. beta-D-Glucose:quinone 1-oxoreductase (menaquinone) (GNOXmq)
   beta D-glucose + Menaquinone 8 <=> Gluconolactone + Menaquinol 8  (cytosol)
   Genes: 99287.1.peg.167 or 946034.3.peg.904

22. beta-D-Glucose:quinone 1-oxoreductase (ubiquinone) (GNOXuq)
   beta D-glucose + Ubiquinone-8 <=> Gluconolactone + Ubiquinol-8  (cytosol)
   Genes: 99287.1.peg.167 or 946034.3.peg.904

23. L-idonate 5-dehydrogenase (IDOND), EC 1.1.1.264, 1.1.1.366
   5-Dehydro-D-gluconate + proton + Nicotinamide adenine dinucleotide - reduced <=> L-Idonate + Nicotinamide adenine dinucleotide  (cytosol)
   Genes: 99287.1.peg.4312

24. L-indonate 5-dehydrogenase (NADP) (IDOND2), EC 1.1.1.264
   5-Dehydro-D-gluconate + proton + Nicotinamide adenine dinucleotide phosphate - reduced => L-Idonate + Nicotinamide adenine dinucleotide phosphate  (cytosol)
   Genes: 99287.1.peg.4312

25. Phosphopentomutase (PPM), EC 5.4.2, 5.4.2.2, 5.4.2.7
   alpha-D-Ribose 1-phosphate <=> alpha-D-Ribose 5-phosphate  (cytosol)
   Genes: 99287.1.peg.4394

26. Phosphoribosylpyrophosphate Synthetase (PRPPS), EC 2.7.6.1
   ATP + alpha-D-Ribose 5-phosphate <=> AMP + proton + 5-Phospho-alpha-D-ribose 1-diphosphate  (cytosol)
   Genes: 99287.1.peg.1721

27. Ribokinase (RBK), EC 2.7.1.15
   ATP + D-ribose => ADP + proton + alpha-D-Ribose 5-phosphate  (cytosol)
   Genes: 99287.1.peg.3758

28. D-Ribulokinase (RBK_D)
   ATP + D-ribulose => ADP + proton + D-ribulose 5-phosphate(2-)  (cytosol)
   Genes: 99287.1.peg.101

29. L-ribulokinase (L-ribulose) (RBK_L1), EC 2.7.1.16
   ATP + L-Ribulose => ADP + proton + L-Ribulose 5-phosphate  (cytosol)
   Genes: 99287.1.peg.101

30. Xylulokinase (XYLK), EC 2.7.1.17
   ATP + D-xylulose => ADP + proton + D-xylulose 5-phosphate(2-)  (cytosol)
   Genes: 99287.1.peg.3536